# Protein export - Methanosarcina mazei S-6
KEGG pathway mmj03060
Organism: Methanosarcina mazei S-6 (Prokaryotes > Archaea > Methanobacteriota > Methanosarcina)
Genes are placed on KEGG's reference pathway by orthology. The organism may not use every step.
Class: Genetic Information Processing > Folding, sorting and degradation

The protein export is the active transport of proteins from the cytoplasm to the exterior of the cell, or to the periplasmic compartment in Gram-negative bacteria. The sec dependent pathway is the general protein export system that transports newly synthesized proteins into or across the cell membrane. The translocation channel is formed from a conserved trimeric membrane protein complex, called the Sec61/SecY complex. The twin-arginine translocation (Tat) pathway is another protein transport system that transports folded proteins in bacteria, archaea, and chloroplasts. Many Tat systems comprise three functionally different membrane proteins, TatA, TatB, and TatC, but TatA and TatE seem to have overlapping functions, with TatA having by far the more important role.

Genes:
MSMAS_2537: Preprotein translocase secY subunit [K03076]
MSMAS_3238: Protein-export membrane protein SecD [K03072]
MSMAS_3239: Protein-export membrane protein SecF [K03074]
MSMAS_0048: Signal recognition particle, subunit Ffh SRP54 [K03106; EC 3.6.5.4]
MSMAS_0495: Signal recognition particle 54 kDa protein [K03110]
MSMAS_0291: Preprotein translocase subunit SecE [K07342]
MSMAS_3111: Signal recognition particle SEC65 subunit [K03105]
MSMAS_2124: Twin-arginine translocation protein TatA [K03116]
MSMAS_2125: Twin-arginine translocation protein TatA [K03116]
MSMAS_2122: Twin-arginine translocation protein TatC [K03118]
MSMAS_2123: Twin-arginine translocation protein TatC [K03118]
MSMAS_3319: Signal peptidase I [K13280; EC 3.4.21.89]
